Pathway: Sulfur cycle - Chryseobacterium sp. JV274
KEGG pathway chrj01320
Organism: Chryseobacterium sp. JV274 (Prokaryotes > Bacteria > Bacteroidota > Chryseobacterium)
Genes are placed on KEGG's reference pathway by orthology. The organism may not use every step.
Class: Pathway map

Assimilatory sulfate reduction, sulfate => H2S (module M00176, partly present):
1) Sulfate => Adenylyl sulfate. ATP + Sulfate <=> Diphosphate + Adenylyl sulfate (R00529, EC 2.7.7.4). Catalysed by sulfate adenylyltransferase subunit 1: cysN (CHRYMOREF3P_0529); sulfate adenylyltransferase subunit 2: cysD (CHRYMOREF3P_0528).
2) Adenylyl sulfate => 3'-Phosphoadenylyl sulfate. Reaction R00509. No gene is listed for this step.
3) 3'-Phosphoadenylyl sulfate => Sulfite. Thioredoxin + 3'-Phosphoadenylyl sulfate <=> Thioredoxin disulfide + Sulfite + Adenosine 3',5'-bisphosphate (R02021, EC 1.8.4.8). Catalysed by phosphoadenosine phosphosulfate reductase: CHRYMOREF3P_0527.
4) Sulfite => Hydrogen sulfide. Hydrogen sulfide + 3 NADP+ + 3 H2O <=> Sulfite + 3 NADPH + 3 H+ (R00858, EC 1.8.1.2). Catalysed by sulfite reductase (NADPH) flavoprotein alpha-component: CHRYMOREF3P_0533; sulfite reductase (NADPH) hemoprotein beta-component: cysI (CHRYMOREF3P_0534).

Further reactions:
  Hydrogen sulfide => L-Cysteine. O-Acetyl-L-serine + Hydrogen sulfide <=> L-Cysteine + Acetate (R00897, EC 2.5.1.47). Catalysed by cysteine synthase: cysK (CHRYMOREF3P_0531).

Other genes on the map:
  CHRYMOREF3P_1482: Quinol oxidase [K05908; EC 1.8.5.2]

Modules complete in this genome:
  Cysteine biosynthesis, serine => cysteine (M00021)
